# De Novo Triacylglycerol Biosynthesis TG(22:1(13Z)/20:4(8Z,11Z,14Z,17Z)/20:4(8Z,11Z,14Z,17Z)) (PW138738)

Organism: Mus musculus
Category: Metabolic
Propagated by homology from PW024606

## Summary
A triglyceride (TG, triacylglycerol, TAG, or triacylglyceride) is an ester derived from glycerol and three fatty acids. Triglycerides are the main constituents of body fat in humans and other animals, as well as vegetable fat. They are also present in the blood to enable the bidirectional transference of adipose fat and blood glucose from the liver, and are a major component of human skin oils. (Wikipedia) De novo biosynthesis of triglycerides is also known as the phosphatidic acid pathway, and it is mainly associated with the liver and adipose tissue. All membrane-localized enzymes are coloured dark green in the image. First, dihydroxyacetone phosphate (or glycerone phosphate) from glycolysis is used by the cytosolic enzyme glycerol-3-phosphate dehydrogenase [NAD(+)] to synthesize sn-glycerol 3-phosphate. Second, the mitochondrial outer membrane enzyme glycerol-3-phosphate acyltransferase esterifies an acyl-group to the sn-1 position of sn-glycerol 3-phosphate to form 1-acyl-sn-glycerol 3-phosphate (lysophosphatidic acid or LPA). The next three steps are localized to the endoplasmic reticulum membrane. The enzyme 1-acyl-sn-glycerol-3-phosphate acyltransferase converts LPA into phosphatidic acid (1,2-diacyl-sn-glycerol 3-phosphate) by esterifying an acyl-group to the sn-2 position of the glycerol backbone. Next, magnesium-dependent phosphatidate phosphatase catalyzes the conversion of phosphatidic acid into diacylglycerol. Last, the enzyme diacylglycerol O-acyltransferase synthesizes triacylglycerol from diacylglycerol and a fatty acyl-CoA.

## Proteins
Glycerol-3-phosphate dehydrogenase [NAD(+)], cytoplasmic (Gpd1, P13707); Glycerol-3-phosphate dehydrogenase [NAD(+)], cytoplasmic (Gpd1, Q5DTS5); Glycerol-3-phosphate acyltransferase; 1-acyl-sn-glycerol-3-phosphate acyltransferase

## Genes in the diagram
Gpam, Agpat1, Lpin1, Dgat1

## Metabolites
Coenzyme A; DG(22:1(13Z)/20:4(8Z,11Z,14Z,17Z)/0:0); Dihydroxyacetone phosphate; Eicosatetraenoyl-CoA; Erucoyl-CoA; Glycerol 3-phosphate; Hydrogen Ion; LysoPA(22:1(13Z)/0:0); NAD; NADH; PA(22:1(13Z)/20:4(8Z,11Z,14Z,17Z)); Phosphate; TG(22:1(13Z)/20:4(8Z,11Z,14Z,17Z)/20:4(8Z,11Z,14Z,17Z)); Water

## Reactions among these elements
1. Dihydroxyacetone phosphate + NADH => Glycerol 3-phosphate + NAD; catalyst: Glycerol-3-phosphate dehydrogenase [NAD(+)], cytoplasmic (Gpd1)
2. Erucoyl-CoA + Glycerol 3-phosphate => Coenzyme A + LysoPA(22:1(13Z)/0:0); catalyst: Glycerol-3-phosphate acyltransferase (Gpam)
3. LysoPA(22:1(13Z)/0:0) + Eicosatetraenoyl-CoA => Coenzyme A + PA(22:1(13Z)/20:4(8Z,11Z,14Z,17Z)); catalyst: 1-Acyl-sn-glycerol-3-phosphate acyltransferase
4. PA(22:1(13Z)/20:4(8Z,11Z,14Z,17Z)) + Water => DG(22:1(13Z)/20:4(8Z,11Z,14Z,17Z)/0:0) + Phosphate; catalyst: Phosphatidate phosphatase
5. DG(22:1(13Z)/20:4(8Z,11Z,14Z,17Z)/0:0) + Eicosatetraenoyl-CoA => TG(22:1(13Z)/20:4(8Z,11Z,14Z,17Z)/20:4(8Z,11Z,14Z,17Z)) + Coenzyme A; catalyst: Diacylglycerol O-acyltransferase